# Glycerolipid metabolism - Coxiella endosymbiont of Amblyomma americanum
KEGG pathway cea00561
Organism: Coxiella endosymbiont of Amblyomma americanum (Prokaryotes > Bacteria > other Gammaproteobacteria > Coxiella)
Projected from a reference pathway through KEGG orthologs, so not all of it need apply to this organism.
Class: Metabolism > Lipid metabolism

Reactions
  Acyl phosphate + sn-Glycerol 3-phosphate => 1-Acyl-sn-glycerol 3-phosphate. Acyl phosphate + sn-Glycerol 3-phosphate <=> 1-Acyl-sn-glycerol 3-phosphate + Orthophosphate (R12241, EC 2.3.1.275). Catalysed by acyl phosphate:glycerol-3-phosphate acyltransferase: Z664_02785.
  Acyl-[acyl-carrier protein] => Acyl phosphate. Acyl-[acyl-carrier protein] + Orthophosphate <=> Acyl phosphate + Acyl-carrier protein (R12240, EC 2.3.1.274). Catalysed by phosphate acyltransferase: Z664_02945.
